One subsystem of fwgem Ectocarpus sp6 SP, a genome-scale metabolic model of Ectocarpus: 4 reactions and 11 genes.

1. GLDHase
   L-galactono-1,4-lactone + 2 an oxidized c-type cytochrome => L-ascorbate + 2 a reduced c-type cytochrome + 3 H+  (cytosol)
   Genes: (Ecto_sp6_S_contig118_1864_1) or (Ecto_sp6_S_contig210_6679_1 and Ecto_sp6_S_contig127_2496_1) or (Ecto_sp6_S_contig210_6679_1 and Ecto_sp6_S_contig3_8898_1 and Ecto_sp6_S_contig127_2496_1)

2. GDPmannose 3,5-epimerase
   GDP-α-D-mannose => GDP-β-L-galactose  (cytosol)
   Genes: (Ecto_sp6_S_contig68_15741_1) or (Ecto_sp6_S_contig33_9940_1)

3. GDP-L-galactose phosphorylase
   GDP-β-L-galactose + phosphate => H+ + GDP + β-L-galactose 1-phosphate  (cytosol)
   Genes: Ecto_sp6_S_contig10_414_1 and Ecto_sp6_S_contig72_16421_1 and Ecto_sp6_S_contig10_415_1

4. RXNQT-4142
   β-L-galactose 1-phosphate + H2O => L-galactopyranose + phosphate  (cytosol)
   Genes: (Ecto_sp6_S_contig88_17881_1) or (Ecto_sp6_S_contig119_1911_1)

Genes: Ecto_sp6_S_contig118_1864_1, Ecto_sp6_S_contig210_6679_1, Ecto_sp6_S_contig127_2496_1, Ecto_sp6_S_contig3_8898_1, Ecto_sp6_S_contig68_15741_1, Ecto_sp6_S_contig33_9940_1, Ecto_sp6_S_contig10_414_1, Ecto_sp6_S_contig72_16421_1, Ecto_sp6_S_contig10_415_1, Ecto_sp6_S_contig88_17881_1, Ecto_sp6_S_contig119_1911_1

Subsystem: L-ascorbate biosynthesis I (L-galactose pathway)